One subsystem of 1950488.0 (lanl/friendlyNets), a genome-scale metabolic model of Bacteroidales bacterium UBA3543: 3 reactions and 8 genes.
The model file names no subsystems; reactions are grouped by the subsystem or pathway that their identifiers have in BiGG, VMH, KEGG or MetaCyc, so a group may be only a fragment of its pathway.

reaction | equation | compartment | EC | gene rule | PMID
acetaldehyde:NAD+ oxidoreductase (CoA-acetylating) | Acetaldehyde + NAD + CoA <=> NADH + Acetyl-CoA + H+ | cytosol | 1.2.1.10 | MDA3824282.1 or MDA3821900.1 or MDA3821302.1 or MDA3823332.1 or MDA3824282.1 | -
4-hydroxy-2-oxopentanoate pyruvate-lyase (acetaldehyde-forming) | Pyruvate + Acetaldehyde <=> 4-Hydroxy-2-oxovalerate | cytosol | 4.1.3.39 | MDA3823452.1 | -
L-Phenylalanine:2-oxoglutarate aminotransferase | 2-Oxoglutarate + L-Phenylalanine <=> L-Glutamate + Phenylpyruvate | cytosol | 2.6.1.1, 2.6.1.5, 2.6.1.57 | MDA3823002.1 or MDA3822696.1 or MDA3823045.1 | -

Subsystem: Phenylalanine metabolism